Gut microbiome atlas model msp_0468: Exchange and demand reactions
Organism: Firmicutes bacterium CAG:41 / [Clostridium] sp. 2789STDY5834935 & sp. 2789STDY5608853 (metagenomic species pangenome msp_0468)
154 reactions.

Boundary reactions, boundary, both ways: Cl-; Cu2+; Mg; Ca2+; H2O; H2; Fe2+; fe3; L-Alanine; L-Arginine; L-Asparagine; L-Aspartate; L-Cysteine; L-Glutamate; L-Glutamine; L-Histidine; L-Isoleucine; L-Leucine; L-Lysine; L-Methionine; L-Phenylalanine; L-Threonine; L-Tryptophan; L-Tyrosine; L-Valine; Glycine; L-Proline; Mn2+; Co2+; Folate; H+; Zn2+; L-Serine.
Boundary reactions, boundary, enters the system: Sulfate; Nitrite; Phosphate; D-Glucose; Adenosine; AMP; Deoxyadenosine; Deoxycytidine; D-Ribose; Heme; HYXN; Inosine; LACT; L-Arabinose; Maltose; Niacin; Pyridoxal; Riboflavin; Sucrose; Thymidine; Thyminose; Uracil; Uridine; D-Arabinose; PAN; D-Fructose; D-Mannose; L-Rhamnose; beta D-Galactose; Starch; Melibiose; Sulfite.
Boundary reactions, boundary, leaves the system: NH3; Biomass; Butyrate; D-Lactate; Ethanol; Formate; L-Lactate; Propionate; CO2; Acetate; Succinate; (S,S)-2,3-Butanediol; H2S; Acetaldehyde; Choline; Acetoacetate; Formaldehyde; Fumarate; indol; Isovaleric acid.
Boundary reactions, boundary, closed by default: O2; Allantoin; Amylotriose; BIOT; Cytidine; Cytosine; D-Alanine; Deoxyguanosine; Deoxyinosine; Deoxyuridine; D-Serine; GLUM; Glycerol; GSH; Guanine; Homocysteine; L-Inositol; Ornithine; PPi; XAN; (R)-3-Hydroxybutanoate; 5'-Deoxyadenosine; BET; Calomide; Carnosine; Cbl; Citrate; Cys-Gly; Dulcose; Glycolaldehyde; Maltohexaose; Methanol; N-Acetyl-D-glucosamine; PM; Putrescine; Sorbitol; Spermidine; Taurine; Thiamin; TRHL; Tryptamine; Tyramine; Oxidized glutathione; Adenine; Nicotinamide; 4-Hydroxybenzoate; D-Glutamate; Nitrate; N-Acetyl-D-mannosamine; Siroheme; Selenate; Menaquinone 7; 2-Demethylmenaquinone 8; Menaquinone 8; Ubiquinone-8; ABEE; Neu5Ac; Nicotinamide ribonucleotide; 1,2-Diacyl-sn-glycerol dioctadecanoyl; Oxalate; D-Mannitol; L-Fucose; Arabinan; Linolenate; Amylose; Linoleate; Melitose; H2O2; NO.